Metabolic pathways - Dickeya zeae (part 4 of 6)
KEGG pathway dzc01100
Organism: Dickeya zeae (Prokaryotes > Bacteria > Enterobacteria > Dickeya)
Projected from a reference pathway through KEGG orthologs, so not all of it need apply to this organism.
Only part of this genome's gene assignments is listed here.

## Further reactions
- Glycine <=> L-Serine. 5,10-Methylenetetrahydrofolate + Glycine + H2O <=> Tetrahydrofolate + L-Serine (R00945, EC 2.1.2.1). Catalysed by glycine hydroxymethyltransferase: glyA (W909_14850).
- Hydroxypyruvate <=> D-Glycerate. D-Glycerate + NAD+ <=> Hydroxypyruvate + NADH + H+ (R01388, EC 1.1.1.81). Catalysed by glyoxylate/hydroxypyruvate/2-ketogluconate reductase: W909_00165.
- D-Glycerate <=> 2-Phospho-D-glycerate. D-Glycerate + ATP <=> 2-Phospho-D-glycerate + ADP (R08572, EC 2.7.1.165). Catalysed by glycerate 2-kinase: W909_15995.
- alpha-D-Glucose 6-phosphate <=> beta-D-Glucose 6-phosphate (R02739, EC 5.3.1.9). Catalysed by glucose-6-phosphate isomerase: pgi.
- 2-Phosphoglycolate <=> Glycolate. 2-Phosphoglycolate + H2O <=> Glycolate + Orthophosphate (R01334, EC 3.1.3.18). Catalysed by phosphoglycolate phosphatase: W909_00335, W909_18465.
- Glyoxylate + L-Glutamate <=> 2-Oxoglutarate + Glycine. Glycine + 2-Oxoglutarate <=> Glyoxylate + L-Glutamate (R00372, EC 2.6.1.-). Catalysed by 2-aminoadipate transaminase: W909_19505.
- Glyoxylate <=> Glycine. L-Alanine + Glyoxylate <=> Pyruvate + Glycine (R00369, EC 2.6.1.-). Catalysed by 2-aminoadipate transaminase: W909_19505.
- Hydroxypyruvate <=> D-Glycerate. D-Glycerate + NADP+ <=> Hydroxypyruvate + NADPH + H+ (R01392, EC 1.1.1.79, 1.1.1.81). Catalysed by glyoxylate/hydroxypyruvate/2-ketogluconate reductase: W909_00165.
- 3-Ketoglutaryl-[acp] methyl ester <=> 3-Hydroxyglutaryl-[acp] methyl ester. 3-Ketoglutaryl-[acp] methyl ester + NADPH + H+ <=> 3-Hydroxyglutaryl-[acp] methyl ester + NADP+ (R10116, EC 1.1.1.100). Catalysed by 3-oxoacyl-[acyl-carrier protein] reductase: W909_12305.
- 3-Ketopimeloyl-[acp] methyl ester <=> 3-Hydroxypimeloyl-[acp] methyl ester. 3-Ketopimeloyl-[acp] methyl ester + NADPH + H+ <=> 3-Hydroxypimeloyl-[acp] methyl ester + NADP+ (R10120, EC 1.1.1.100). Catalysed by 3-oxoacyl-[acyl-carrier protein] reductase: W909_12305.
- Uridine <=> alpha-D-Ribose 1-phosphate. Uridine + Orthophosphate <=> Uracil + alpha-D-Ribose 1-phosphate (R01876, EC 2.4.2.2, 2.4.2.3). Catalysed by uridine phosphorylase: W909_00870; purine/pyrimidine-nucleoside phosphorylase: W909_15355.
- Adenylyl-[sulfur-carrier protein] <=> Thiocarboxy-[sulfur-carrier protein]. [Enzyme]-S-sulfanylcysteine + Adenylyl-[sulfur-carrier protein] + Reduced acceptor <=> AMP + Thiocarboxy-[sulfur-carrier protein] + [Enzyme]-cysteine + Acceptor (R07461, EC 2.8.1.4). Catalysed by tRNA uracil 4-sulfurtransferase: W909_15190.
- L-Tyrosine <=> Iminoglycine. L-Tyrosine + S-Adenosyl-L-methionine + Reduced acceptor <=> Iminoglycine + 4-Cresol + 5'-Deoxyadenosine + L-Methionine + Acceptor (R10246, EC 4.1.99.19). Catalysed by 2-iminoacetate synthase: thiH (W909_01155).
- Demethylmenaquinol <=> Menaquinol. Demethylmenaquinol + S-Adenosyl-L-methionine <=> Menaquinol + S-Adenosyl-L-homocysteine (R09736, EC 2.1.1.163). Catalysed by demethylmenaquinone methyltransferase / 2-methoxy-6-polyprenyl-1,4-benzoquinol methylase: ubiE (W909_00925).
- 4-Hydroxybenzoate + all-trans-Polyprenyl diphosphate <=> 4-Hydroxy-3-polyprenylbenzoate. all-trans-Polyprenyl diphosphate + 4-Hydroxybenzoate <=> 4-Hydroxy-3-polyprenylbenzoate + Diphosphate (R05000, EC 2.5.1.39). Catalysed by 4-hydroxybenzoate polyprenyltransferase: ubiA (W909_02765).
- 4-Hydroxy-3-polyprenylbenzoate <=> 2-Polyprenylphenol. 2-Polyprenylphenol + CO2 <=> 4-Hydroxy-3-polyprenylbenzoate (R04985, EC 4.1.1.98). Catalysed by 4-hydroxy-3-polyprenylbenzoate decarboxylase: W909_00970; flavin prenyltransferase: W909_13505.
- 2-Methoxy-6-all-trans-polyprenyl-1,4-benzoquinol <=> 5-Methoxy-2-methyl-3-(all-trans-polyprenyl)benzene-1,4-diol. S-Adenosyl-L-methionine + 2-Methoxy-6-all-trans-polyprenyl-1,4-benzoquinol <=> S-Adenosyl-L-homocysteine + 5-Methoxy-2-methyl-3-(all-trans-polyprenyl)benzene-1,4-diol (R09737, EC 2.1.1.201). Catalysed by demethylmenaquinone methyltransferase / 2-methoxy-6-polyprenyl-1,4-benzoquinol methylase: ubiE.
- 5-Methoxy-2-methyl-3-(all-trans-polyprenyl)benzene-1,4-diol <=> 3-Demethylubiquinol. 5-Methoxy-2-methyl-3-(all-trans-polyprenyl)benzene-1,4-diol + Reduced acceptor + Oxygen <=> 3-Demethylubiquinol + Acceptor + H2O (R12067, EC 1.14.99.60). Catalysed by 3-demethoxyubiquinol 3-hydroxylase: ubiF (W909_05815).
- beta-D-Glucuronoside <=> D-Glucuronate. H2O + beta-D-Glucuronoside <=> D-Glucuronate + Alcohol (R01478, EC 3.2.1.31). Catalysed by beta-glucuronidase: W909_15460.
- D-Xylulose <=> D-Xylulose 5-phosphate. ATP + D-Xylulose <=> ADP + D-Xylulose 5-phosphate (R01639, EC 2.7.1.17). Catalysed by xylulokinase: W909_00270.
- (GlcA)2 (GlcNAc)1 (S)1 <=> (GlcA)1 (GlcNAc)1 (S)1. G13040 + H2O <=> G09660 + D-Glucuronate (R07818, EC 3.2.1.31). Catalysed by beta-glucuronidase: W909_15460.
- 5-Carboxy-2-pentenoyl-CoA <=> (3S)-3-Hydroxyadipyl-CoA. 5-Carboxy-2-pentenoyl-CoA + H2O <=> (3S)-3-Hydroxyadipyl-CoA (R06942, EC 4.2.1.17). Catalysed by 3-hydroxyacyl-CoA dehydrogenase / enoyl-CoA hydratase / 3-hydroxybutyryl-CoA epimerase: fadJ; 3-hydroxyacyl-CoA dehydrogenase / enoyl-CoA hydratase / 3-hydroxybutyryl-CoA epimerase / enoyl-CoA isomerase: fadB.
- (3S)-3-Hydroxyadipyl-CoA <=> 3-Oxoadipyl-CoA. (3S)-3-Hydroxyadipyl-CoA + NAD+ <=> 3-Oxoadipyl-CoA + NADH + H+ (R06941, EC 1.1.1.35). Catalysed by 3-hydroxyacyl-CoA dehydrogenase / enoyl-CoA hydratase / 3-hydroxybutyryl-CoA epimerase: fadJ; 3-hydroxyacyl-CoA dehydrogenase / enoyl-CoA hydratase / 3-hydroxybutyryl-CoA epimerase / enoyl-CoA isomerase: fadB.
- 3-Oxoadipyl-CoA <=> Succinyl-CoA. Succinyl-CoA + Acetyl-CoA <=> CoA + 3-Oxoadipyl-CoA (R00829, EC 2.3.1.16). Catalysed by acetyl-CoA acyltransferase: fadA, fadI.
- 3,4-Dihydroxy-L-phenylalanine <=> 4,5-seco-Dopa. 3,4-Dihydroxy-L-phenylalanine + Oxygen <=> 4,5-seco-Dopa (R08836, EC 1.13.11.-). Catalysed by 4,5-DOPA dioxygenase extradiol: W909_01665.
- Deamino-NAD+ <=> NAD+. ATP + Deamino-NAD+ + Ammonia <=> AMP + Diphosphate + NAD+ (R00189, EC 6.3.1.5). Catalysed by NAD+ synthase: nadE (W909_10280).
- L-Leucine <=> 4-Methyl-2-oxopentanoate. L-Leucine + 2-Oxoglutarate <=> 4-Methyl-2-oxopentanoate + L-Glutamate (R01090, EC 2.6.1.42). Catalysed by branched-chain amino acid aminotransferase: W909_19090.
- D-Mannose 1-phosphate <=> GDP-mannose. GTP + D-Mannose 1-phosphate <=> Diphosphate + GDP-mannose (R00885, EC 2.7.7.13). Catalysed by mannose-1-phosphate guanylyltransferase: cpsB (W909_06350).
- Oxaloacetate <=> L-Aspartate. L-Aspartate + 2-Oxoglutarate <=> Oxaloacetate + L-Glutamate (R00355, EC 2.6.1.1). Catalysed by aspartate aminotransferase: W909_11885.
- Pyruvate <=> L-Alanine. L-Alanine + 2-Oxoglutarate <=> Pyruvate + L-Glutamate (R00258, EC 2.6.1.2). Catalysed by alanine-synthesizing transaminase: W909_13420.
- N-Acetyl-L-citrulline <=> L-Citrulline. N-Acetyl-L-citrulline + H2O <=> Acetate + L-Citrulline (R09107, EC 3.5.1.16). Catalysed by acetylornithine deacetylase: W909_00900.
- Anthraniloyl-CoA <=> 2-Methylquinolin-4-ol. Anthraniloyl-CoA + 2 Malonyl-CoA <=> 2-Methylquinolin-4-ol + 3 CO2 + 3 CoA (R12049, EC 2.3.1.-). Catalysed by acyl carrier protein: acpP (W909_12090).
- Acetate <=> Acetyl-CoA. ATP + Acetate + CoA <=> AMP + Diphosphate + Acetyl-CoA (R00235, EC 6.2.1.1). Catalysed by acetyl-CoA synthetase: W909_03610.
- CO2 <=> Formate. CO2 + Hydrogen <=> Formate (R12754, EC 1.17.98.5). Catalysed by formate dehydrogenase (hydrogenase) / hydrogen-dependent carbon dioxide reductase: W909_07150.
- 5,10-Methylenetetrahydrofolate <=> 5-Methyltetrahydrofolate. 5-Methyltetrahydrofolate + NAD+ <=> 5,10-Methylenetetrahydrofolate + NADH + H+ (R07168, EC 1.5.1.54). Catalysed by methylenetetrahydrofolate reductase (NADH): metF (W909_19200).
- 2-[(2-Aminoethylcarbamoyl)methyl]-2-hydroxybutanedioate <=> 2-[(L-Alanin-3-ylcarbamoyl)methyl]-3-(2-aminoethylcarbamoyl)-2-hydroxypropanoate. ATP + 2-[(2-Aminoethylcarbamoyl)methyl]-2-hydroxybutanedioate + L-2,3-Diaminopropanoate <=> AMP + Diphosphate + 2-[(L-Alanin-3-ylcarbamoyl)methyl]-3-(2-aminoethylcarbamoyl)-2-hydroxypropanoate (R12311, EC 6.3.2.55). Catalysed by 2-[(L-alanin-3-ylcarbamoyl)methyl]-3-(2-aminoethylcarbamoyl)-2-hydroxypropanoate/diaminobutyryl-citryl-ethanolamine synthase: W909_07420.
- 2-[(L-Alanin-3-ylcarbamoyl)methyl]-3-(2-aminoethylcarbamoyl)-2-hydroxypropanoate <=> Staphyloferrin B. ATP + 2-[(L-Alanin-3-ylcarbamoyl)methyl]-3-(2-aminoethylcarbamoyl)-2-hydroxypropanoate + 2-Oxoglutarate <=> AMP + Diphosphate + Staphyloferrin B (R12312, EC 6.3.2.56). Catalysed by staphyloferrin B/achromobactin synthase: W909_07430.
- Cadaverine <=> 5-Aminopentanal. Cadaverine + 2-Oxoglutarate <=> 5-Aminopentanal + L-Glutamate (R12214, EC 2.6.1.82). Catalysed by putrescine aminotransferase: W909_07275.
- Thiamin monophosphate <=> Thiamine. Thiamin monophosphate + H2O <=> Thiamine + Orthophosphate (R02135, EC 3.1.3.1). Catalysed by alkaline phosphatase: W909_19300.
- 5-Hydroxy-2-oxo-4-ureido-2,5-dihydro-1H-imidazole-5-carboxylate <=> (S)-Allantoin. 5-Hydroxy-2-oxo-4-ureido-2,5-dihydro-1H-imidazole-5-carboxylate <=> (S)-Allantoin + CO2 (R06604, EC 4.1.1.97). Catalysed by 2-oxo-4-hydroxy-4-carboxy-5-ureidoimidazoline decarboxylase: W909_02660.
- (S)-Allantoin <=> Allantoate. (S)-Allantoin + H2O <=> Allantoate (R02425, EC 3.5.2.5). Catalysed by allantoinase: W909_15660.
- L-Threonine <=> 2-Oxobutanoate. L-Threonine <=> 2-Oxobutanoate + Ammonia (R00996, EC 4.3.1.19). Catalysed by threonine dehydratase: W909_19080.
- S-Adenosyl-L-homocysteine <=> S-Ribosyl-L-homocysteine. S-Adenosyl-L-homocysteine + H2O <=> S-Ribosyl-L-homocysteine + Adenine (R00194, EC 3.2.2.9). Catalysed by adenosylhomocysteine nucleosidase: W909_15165.
- L-Serine <=> O-Acetyl-L-serine. L-Serine + Acetyl-CoA <=> O-Acetyl-L-serine + CoA (R00586, EC 2.3.1.30). Catalysed by serine O-acetyltransferase: cysE (W909_00840).
- Ammonia <=> L-Glutamine. ATP + L-Glutamate + Ammonia <=> ADP + Orthophosphate + L-Glutamine (R00253, EC 6.3.1.2). Catalysed by glutamine synthetase: glnA (W909_20000).
- (2R)-3-Sulfolactate <=> 3-Sulfopyruvate. (2R)-3-Sulfolactate + NAD+ <=> 3-Sulfopyruvate + NADH + H+ (R07136, EC 1.1.1.37). Catalysed by malate dehydrogenase: W909_02980.
- L-Aspartate 4-semialdehyde <=> L-2,4-Diaminobutanoate. L-Glutamate + L-Aspartate 4-semialdehyde <=> 2-Oxoglutarate + L-2,4-Diaminobutanoate (R06977, EC 2.6.1.76). Catalysed by diaminobutyrate-2-oxoglutarate transaminase: W909_07395.
- Sedoheptulose 7-phosphate <=> D-glycero-beta-D-manno-Heptose 7-phosphate (R05645, EC 5.3.1.28). Catalysed by D-sedoheptulose 7-phosphate isomerase: gmhA (W909_15560).
- ADP-D-glycero-beta-D-manno-heptose <=> ADP-L-glycero-beta-D-manno-heptose (R05176, EC 5.1.3.20). Catalysed by ADP-L-glycero-D-manno-heptose 6-epimerase: rfaD (W909_00800).
- L-Aspartate <=> Iminoaspartate. L-Aspartate + Oxygen <=> Iminoaspartate + Hydrogen peroxide (R00481, EC 1.4.3.16). Catalysed by L-aspartate oxidase: W909_15015.
- Reduced FMN <=> FMN. Reduced FMN + NAD+ <=> FMN + NADH + H+ (R05705, EC 1.5.1.39, 1.5.1.41). Catalysed by NAD(P)H-flavin reductase: fre (W909_00975); FMN reductase [NAD(P)H]: W909_01750.
- 1-Dephospho-KDO2-lipid A <=> 1-PEtN-KDO2-lipid A. Phosphatidylethanolamine + 1-Dephospho-KDO2-lipid A <=> Diacylglycerol + 1-PEtN-KDO2-lipid A (R12202, EC 2.7.8.43). Catalysed by lipid A ethanolaminephosphotransferase: W909_18235.
- L-Serine <=> Pyruvate. L-Serine <=> Pyruvate + Ammonia (R00220, EC 4.3.1.19). Catalysed by threonine dehydratase: W909_19080.
- 8-Amino-7-(carboxyamino)nonanoate <=> Dethiobiotin. 8-Amino-7-(carboxyamino)nonanoate + ATP <=> Dethiobiotin + ADP + Orthophosphate (R12934, EC 6.3.3.3). Catalysed by dethiobiotin synthetase: bioD.
- L-Glutamate + L-Cysteine <=> gamma-L-Glutamyl-L-cysteine. ATP + L-Glutamate + L-Cysteine <=> ADP + Orthophosphate + gamma-L-Glutamyl-L-cysteine (R00894, EC 6.3.2.2). Catalysed by glutamate---cysteine ligase: W909_04505, W909_17355.
- 1D-myo-Inositol 3-phosphate <=> myo-Inositol. 1D-myo-Inositol 3-phosphate + H2O <=> myo-Inositol + Orthophosphate (R01187, EC 3.1.3.25). Catalysed by myo-inositol-1(or 4)-monophosphatase: W909_13575.
- 3-Deoxy-D-manno-octulosonate <=> CMP-3-deoxy-D-manno-octulosonate. CTP + 3-Deoxy-D-manno-octulosonate <=> Diphosphate + CMP-3-deoxy-D-manno-octulosonate (R03351, EC 2.7.7.38). Catalysed by 3-deoxy-manno-octulosonate cytidylyltransferase (CMP-KDO synthetase): W909_08800.
- dTDP-4-oxo-6-deoxy-D-glucose <=> dTDP-4-dehydro-beta-L-rhamnose (R06514, EC 5.1.3.13). Catalysed by dTDP-4-dehydrorhamnose 3,5-epimerase: W909_06325.
- 5-(2-Hydroxyethyl)-4-methylthiazole <=> 4-Methyl-5-(2-phosphooxyethyl)thiazole. ATP + 5-(2-Hydroxyethyl)-4-methylthiazole <=> ADP + 4-Methyl-5-(2-phosphooxyethyl)thiazole (R04448, EC 2.7.1.50). Catalysed by hydroxyethylthiazole kinase: W909_14460.
- Sedoheptulose 7-phosphate <=> D-glycero-alpha-D-manno-Heptose 7-phosphate (R09769, EC 5.3.1.28). Catalysed by D-sedoheptulose 7-phosphate isomerase: gmhA.
- 1,6-Anhydro-N-acetyl-beta-muramate <=> N-Acetylmuramic acid 6-phosphate. ATP + 1,6-Anhydro-N-acetyl-beta-muramate + H2O <=> ADP + N-Acetylmuramic acid 6-phosphate (R12755, EC 2.7.1.170). Catalysed by anhydro-N-acetylmuramic acid kinase: anmK (W909_11625).
- dTDP-4-oxo-6-deoxy-D-glucose <=> dTDP-4-amino-4,6-dideoxy-D-galactose. dTDP-4-amino-4,6-dideoxy-D-galactose + 2-Oxoglutarate <=> dTDP-4-oxo-6-deoxy-D-glucose + L-Glutamate (R04438, EC 2.6.1.59). Catalysed by dTDP-4-amino-4,6-dideoxygalactose transaminase: W909_18975.
- Prephenate <=> L-Arogenate. Oxaloacetate + L-Arogenate <=> L-Aspartate + Prephenate (R01731, EC 2.6.1.57). Catalysed by aromatic-amino-acid transaminase: W909_16540.
- alpha-D-Glucose 6-phosphate <=> D-Glucose 1-phosphate. D-Glucose 1-phosphate <=> alpha-D-Glucose 6-phosphate (R00959, EC 5.4.2.2). Catalysed by phosphoglucomutase: W909_05920.
- Pectin <=> Pectate. Pectin + n H2O <=> n Methanol + Pectate (R02362, EC 3.1.1.11). Catalysed by pectinesterase: W909_14885.
- L-Arogenate <=> L-Phenylalanine. L-Arogenate <=> L-Phenylalanine + H2O + CO2 (R00691, EC 4.2.1.51, 4.2.1.91). Catalysed by cyclohexadienyl dehydratase: W909_16520; chorismate mutase / prephenate dehydratase: pheA.
- Nitrate <=> Nitrite. Nitrate + Hydroquinone <=> Nitrite + Quinone + H2O (R09497, EC 1.7.5.1). Catalysed by nitrate reductase / nitrite oxidoreductase, alpha subunit: narZ; nitrate reductase / nitrite oxidoreductase, beta subunit: narH; nitrate reductase gamma subunit: narI.
- UDP-glucuronate <=> UDP-D-galacturonate (R01385, EC 5.1.3.6). Catalysed by UDP-glucuronate 4-epimerase: W909_06360.
- UDP-N-acetyl-D-mannosamine <=> UDP-N-acetyl-D-mannosaminouronate. UDP-N-acetyl-D-mannosamine + 2 NAD+ + H2O <=> UDP-N-acetyl-D-mannosaminouronate + 2 NADH + 2 H+ (R03317, EC 1.1.1.336). Catalysed by UDP-N-acetyl-D-mannosaminuronic acid dehydrogenase: wecC (W909_18985).
- Hexadecanoic acid <=> Palmitoyl-CoA. ATP + Hexadecanoic acid + CoA <=> AMP + Palmitoyl-CoA + Diphosphate (R01280, EC 6.2.1.3). Catalysed by long-chain-fatty-acid---CoA ligase: W909_10120.
- Ubiquinone + NADH + H+ => Ubiquinol + NAD+. Ubiquinone + NADH + H+ + 4 H+ <=> Ubiquinol + NAD+ + 4 H+ (R11945, EC 7.1.1.2). Catalysed by NADH-quinone oxidoreductase subunit J: W909_13370; NADH-quinone oxidoreductase subunit M: W909_13355; NADH-quinone oxidoreductase subunit N: W909_13350.
- D-Ribose 5-phosphate <=> 5-Phospho-alpha-D-ribose 1-diphosphate. ATP + D-Ribose 5-phosphate <=> AMP + 5-Phospho-alpha-D-ribose 1-diphosphate (R01049, EC 2.7.6.1). Catalysed by ribose-phosphate pyrophosphokinase: W909_09975.
- 2-Oxoadipate <=> Glutaryl-CoA. 2-Oxoadipate + CoA + NAD+ <=> Glutaryl-CoA + CO2 + NADH + H+ (R01933, EC 1.2.1.-). Catalysed by dihydrolipoyl dehydrogenase: W909_16810; 2-oxoglutarate dehydrogenase E2 component (dihydrolipoamide succinyltransferase): W909_06030.
- 3-Oxostearoyl-[acp] <=> (3R)-3-Hydroxyoctadecanoyl-[acyl-carrier protein]. 3-Oxostearoyl-[acp] + NADPH + H+ <=> (3R)-3-Hydroxyoctadecanoyl-[acyl-carrier protein] + NADP+ (R07763, EC 1.1.1.100). Catalysed by 3-oxoacyl-[acyl-carrier protein] reductase: W909_12305.
- Octanoic acid <=> [Lipoyl-carrier protein E2]-N6-octanoyl-L-lysine. ATP + Octanoic acid + Lipoyl-carrier protein E2 <=> [Lipoyl-carrier protein E2]-N6-octanoyl-L-lysine + AMP + Diphosphate (R12429, EC 6.3.1.20). Catalysed by lipoate---protein ligase: lplA (W909_11915).
- Retinol <=> Retinal. Retinol + NAD+ <=> Retinal + NADH + H+ (R02124, EC 1.1.1.1). Catalysed by S-(hydroxymethyl)glutathione dehydrogenase / alcohol dehydrogenase: W909_08295.
- CoA <=> Acyl-carrier protein. CoA + Apo-[acyl-carrier protein] <=> Adenosine 3',5'-bisphosphate + Acyl-carrier protein (R01625, EC 2.7.8.7). Catalysed by holo-[acyl-carrier protein] synthase: acpS (W909_14960).
- Pantetheine 4'-phosphate <=> Dephospho-CoA. Dephospho-CoA + H2O <=> Pantetheine 4'-phosphate + AMP (R03036, EC 3.6.1.9). Catalysed by nucleoside triphosphate diphosphatase: mazG (W909_15975).
- Acetoacetyl-CoA <=> Acetoacetate. Acetoacetyl-CoA + Acetate <=> Acetoacetate + Acetyl-CoA (R01359, EC 2.8.3.8). Catalysed by acetate CoA-transferase: W909_03910.
- (S)-3-Hydroxybutanoyl-CoA <=> (R)-3-Hydroxybutanoyl-CoA (R03276, EC 5.1.2.3). Catalysed by 3-hydroxyacyl-CoA dehydrogenase / enoyl-CoA hydratase / 3-hydroxybutyryl-CoA epimerase: fadJ; 3-hydroxyacyl-CoA dehydrogenase / enoyl-CoA hydratase / 3-hydroxybutyryl-CoA epimerase / enoyl-CoA isomerase: fadB.
- 3-Oxopropanoate <=> beta-Alanine. beta-Alanine + 2-Oxoglutarate <=> 3-Oxopropanoate + L-Glutamate (R00908, EC 2.6.1.19). Catalysed by 4-aminobutyrate aminotransferase: W909_10875.
- Propanoyl-CoA <=> Propanoyl phosphate. Propanoyl-CoA + Orthophosphate <=> Propanoyl phosphate + CoA (R00921, EC 2.3.1.8). Catalysed by phosphate acetyltransferase: W909_13460.
- Propanoyl-CoA <=> 2-Methylacetoacetyl-CoA. Propanoyl-CoA + Acetyl-CoA <=> CoA + 2-Methylacetoacetyl-CoA (R00927, EC 2.3.1.16). Catalysed by acetyl-CoA acyltransferase: fadA, fadI.
- 2,5-Dichloro-4-oxohex-2-enedioate <=> 2,5-Dichloro-carboxymethylenebut-2-en-4-olide. 2,5-Dichloro-carboxymethylenebut-2-en-4-olide + H2O <=> 2,5-Dichloro-4-oxohex-2-enedioate (R06835, EC 3.1.1.45). Catalysed by carboxymethylenebutenolidase: W909_00865.
- Fumarate <=> L-Aspartate. L-Aspartate <=> Fumarate + Ammonia (R00490, EC 4.3.1.1). Catalysed by aspartate ammonia-lyase: aspA (W909_02740).
- L-Glutamate <=> L-Glutamine. L-Glutamine + H2O <=> L-Glutamate + Ammonia (R00256, EC 6.3.5.5). Catalysed by carbamoyl-phosphate synthase large subunit: carB; carbamoyl-phosphate synthase small subunit: W909_17200.
- 2-Oxoglutaramate <=> 2-Oxoglutarate. 2-Oxoglutaramate + H2O <=> 2-Oxoglutarate + Ammonia (R00269, EC 3.5.1.3). Catalysed by omega-amidase: W909_06735, W909_15600.
- 2-Oxoglutarate <=> L-Glutamate. 2 L-Glutamate + NADP+ <=> L-Glutamine + 2-Oxoglutarate + NADPH + H+ (R00114, EC 1.4.1.13). Catalysed by glutamate synthase (NADPH) large chain: gltB; glutamate synthase (NADPH) small chain: W909_01600.
- L-Glutamate <=> (S)-1-Pyrroline-5-carboxylate. (S)-1-Pyrroline-5-carboxylate + NAD+ + 2 H2O <=> L-Glutamate + NADH + H+ (R00707, EC 1.2.1.88). Catalysed by RHH-type transcriptional regulator, proline utilization regulon repressor / proline dehydrogenase / delta 1-pyrroline-5-carboxylate dehydrogenase: putA.
- 2-Hydroxy-3-oxopropanoate <=> 2-Dehydro-3-deoxy-D-glucarate. 2-Hydroxy-3-oxopropanoate + Pyruvate <=> 2-Dehydro-3-deoxy-D-glucarate (R03277, EC 4.1.2.20). Catalysed by 2-dehydro-3-deoxyglucarate aldolase: W909_16005.
- Glyoxylate <=> Glycolate. Glycolate + NADP+ <=> Glyoxylate + NADPH + H+ (R00465, EC 1.1.1.79). Catalysed by glyoxylate/hydroxypyruvate/2-ketogluconate reductase: W909_00165.
- (4R)-4-Hydroxy-2-oxoglutarate <=> L-erythro-4-Hydroxyglutamate. L-erythro-4-Hydroxyglutamate + 2-Oxoglutarate <=> (4R)-4-Hydroxy-2-oxoglutarate + L-Glutamate (R05052, EC 2.6.1.1). Catalysed by aspartate aminotransferase: W909_11885.
- L-erythro-4-Hydroxyglutamate <=> L-1-Pyrroline-3-hydroxy-5-carboxylate. L-1-Pyrroline-3-hydroxy-5-carboxylate + NAD+ + 2 H2O <=> L-erythro-4-Hydroxyglutamate + NADH + H+ (R04444, EC 1.2.1.88). Catalysed by RHH-type transcriptional regulator, proline utilization regulon repressor / proline dehydrogenase / delta 1-pyrroline-5-carboxylate dehydrogenase: putA.
- L-erythro-4-Hydroxyglutamate <=> L-1-Pyrroline-3-hydroxy-5-carboxylate. L-1-Pyrroline-3-hydroxy-5-carboxylate + NADP+ + 2 H2O <=> L-erythro-4-Hydroxyglutamate + NADPH + H+ (R04445, EC 1.2.1.88). Catalysed by RHH-type transcriptional regulator, proline utilization regulon repressor / proline dehydrogenase / delta 1-pyrroline-5-carboxylate dehydrogenase: putA.
- L-erythro-4-Hydroxyglutamate <=> L-4-Hydroxyglutamate semialdehyde. L-erythro-4-Hydroxyglutamate + NADH + H+ <=> L-4-Hydroxyglutamate semialdehyde + NAD+ + H2O (R05051, EC 1.2.1.88). Catalysed by RHH-type transcriptional regulator, proline utilization regulon repressor / proline dehydrogenase / delta 1-pyrroline-5-carboxylate dehydrogenase: putA.
- (4R)-4-Hydroxy-2-oxoglutarate <=> L-erythro-4-Hydroxyglutamate. D-Aspartate + (4R)-4-Hydroxy-2-oxoglutarate <=> Oxaloacetate + L-erythro-4-Hydroxyglutamate (R05053, EC 2.6.1.21). Catalysed by D-alanine transaminase: W909_06655, W909_13905.
- Pyridoxine <=> Pyridoxine phosphate. ATP + Pyridoxine <=> ADP + Pyridoxine phosphate (R01909, EC 2.7.1.35). Catalysed by pyridoxine kinase: W909_11600.
- Glycine <=> L-2-Amino-3-oxobutanoic acid. Acetyl-CoA + Glycine <=> CoA + L-2-Amino-3-oxobutanoic acid (R00371, EC 2.3.1.29). Catalysed by glycine C-acetyltransferase: W909_00805.
- L-Threonine <=> L-2-Amino-3-oxobutanoic acid. L-Threonine + NAD+ <=> L-2-Amino-3-oxobutanoic acid + NADH + H+ (R01465, EC 1.1.1.103). Catalysed by threonine 3-dehydrogenase: tdh (W909_00810).
- Carbamoyl phosphate + Oxamate <=> Oxalureate. Carbamoyl phosphate + Oxamate <=> Orthophosphate + Oxalureate (R02937, EC 2.1.3.5). Catalysed by oxamate carbamoyltransferase: W909_15650.
- L-Aspartate <=> D-Aspartate (R00491, EC 5.1.1.13). Catalysed by aspartate racemase: W909_07130.
- Acetate <=> Acetyl adenylate. ATP + Acetate <=> Diphosphate + Acetyl adenylate (R00316, EC 6.2.1.1). Catalysed by acetyl-CoA synthetase: W909_03610.
- Acetyl adenylate <=> Acetyl-CoA. Acetyl adenylate + CoA <=> AMP + Acetyl-CoA (R00236, EC 6.2.1.1). Catalysed by acetyl-CoA synthetase: W909_03610.
- Acetaldehyde <=> Acetate. Acetaldehyde + NADP+ + H2O <=> Acetate + NADPH + H+ (R00711, EC 1.2.1.-). Catalysed by aldehyde dehydrogenase: W909_00265.
- Methylphosphonate <=> alpha-D-Ribose 1-methylphosphonate 5-triphosphate. ATP + Methylphosphonate <=> alpha-D-Ribose 1-methylphosphonate 5-triphosphate + Adenine (R10185, EC 2.7.8.37). Catalysed by alpha-D-ribose 1-methylphosphonate 5-triphosphate synthase subunit PhnH: phnH (W909_07330).
- alpha-D-Ribose 1,2-cyclic phosphate 5-phosphate <=> D-Ribose 1,5-bisphosphate. alpha-D-Ribose 1,2-cyclic phosphate 5-phosphate + H2O <=> D-Ribose 1,5-bisphosphate (R10205, EC 3.1.4.55). Catalysed by phosphoribosyl 1,2-cyclic phosphate phosphodiesterase: phnP (W909_07370).
- Pyruvate <=> Acetyl-CoA. Pyruvate + CoA + NAD+ <=> Acetyl-CoA + CO2 + NADH + H+ (R00209, EC 1.2.1.104). Catalysed by pyruvate dehydrogenase E1 component: aceE (W909_16820); dihydrolipoyl dehydrogenase: W909_16810; pyruvate dehydrogenase E2 component (dihydrolipoyllysine-residue acetyltransferase): aceF (W909_16815).
- Pyruvate <=> L-Cysteine. L-Cysteine + H2O <=> Hydrogen sulfide + Pyruvate + Ammonia (R00782, EC 4.4.1.13). Catalysed by cysteine-S-conjugate beta-lyase: W909_01765.
- L-Cystine <=> Thiocysteine. L-Cystine + H2O <=> Pyruvate + Ammonia + Thiocysteine (R02408, EC 4.4.1.13). Catalysed by cysteine-S-conjugate beta-lyase: W909_01765.
- L-Cysteate <=> 3-Sulfopyruvate. L-Cysteate + 2-Oxoglutarate <=> 3-Sulfopyruvate + L-Glutamate (R02433, EC 2.6.1.1). Catalysed by aspartate aminotransferase: W909_11885.
- Pyruvate <=> D-Alanine. D-Alanine + 2-Oxoglutarate <=> Pyruvate + D-Glutamate (R01148, EC 2.6.1.21). Catalysed by D-alanine transaminase: W909_06655, W909_13905.
- Pyruvate <=> D-Alanine. D-Amino acid + Pyruvate <=> 2-Oxo acid + D-Alanine (R01344, EC 2.6.1.21). Catalysed by D-alanine transaminase: W909_06655, W909_13905.
- 3-Sulfinylpyruvate <=> 3-Sulfino-L-alanine. 3-Sulfino-L-alanine + 2-Oxoglutarate <=> 3-Sulfinylpyruvate + L-Glutamate (R02619, EC 2.6.1.1). Catalysed by aspartate aminotransferase: W909_11885.
- Mercaptopyruvate <=> L-Cysteine. L-Cysteine + 2-Oxoglutarate <=> Mercaptopyruvate + Glutamate (R00896, EC 2.6.1.1). Catalysed by aspartate aminotransferase: W909_11885.
- Methylglyoxal <=> Hydroxyacetone. Methylglyoxal + NADPH + H+ <=> Hydroxyacetone + NADP+ (R02528, EC 1.1.1.-). Catalysed by NADP-dependent alcohol dehydrogenase: W909_01745.
- Oxaloacetate <=> L-Aspartate. L-Aspartate + H2O + Oxygen <=> Oxaloacetate + Ammonia + Hydrogen peroxide (R00357, EC 1.4.3.16). Catalysed by L-aspartate oxidase: W909_15015.
- 2-Oxoglutarate <=> Succinyl-CoA. 2-Oxoglutarate + CoA + NAD+ <=> Succinyl-CoA + CO2 + NADH + H+ (R08549, EC 1.2.1.105). Catalysed by 2-oxoglutarate dehydrogenase E1 component: W909_06025; dihydrolipoyl dehydrogenase: W909_16810; 2-oxoglutarate dehydrogenase E2 component (dihydrolipoamide succinyltransferase): W909_06030.
- 2-Methylprop-2-enoyl-CoA <=> (S)-3-Hydroxyisobutyryl-CoA. 2-Methylprop-2-enoyl-CoA + H2O <=> (S)-3-Hydroxyisobutyryl-CoA (R04224, EC 4.2.1.17). Catalysed by 3-hydroxyacyl-CoA dehydrogenase / enoyl-CoA hydratase / 3-hydroxybutyryl-CoA epimerase: fadJ; 3-hydroxyacyl-CoA dehydrogenase / enoyl-CoA hydratase / 3-hydroxybutyryl-CoA epimerase / enoyl-CoA isomerase: fadB.
- (9Z,12Z,15Z)-Octadecatrienoic acid <=> Phosphatidylcholine. Phosphatidylcholine + H2O <=> 1-Acyl-sn-glycero-3-phosphocholine + (9Z,12Z,15Z)-Octadecatrienoic acid (R07859, EC 3.1.1.4). Catalysed by phospholipase A1/A2: W909_18800.
- (9Z,12Z,15Z)-Octadecatrienoic acid <=> Phosphatidylcholine. Phosphatidylcholine + H2O <=> 2-Acyl-sn-glycero-3-phosphocholine + (9Z,12Z,15Z)-Octadecatrienoic acid (R07860, EC 3.1.1.32). Catalysed by phospholipase A1/A2: W909_18800.
- D-Phenylalanine <=> Phenylpyruvate. D-Phenylalanine + 2-Oxoglutarate <=> Phenylpyruvate + D-Glutamate (R01582, EC 2.6.1.21). Catalysed by D-alanine transaminase: W909_06655, W909_13905.
- Mandelonitrile <=> Prunasin. Prunasin + H2O <=> Mandelonitrile + D-Glucose (R02558, EC 3.2.1.21). Catalysed by beta-glucosidase: W909_07850.
- Prunasin <=> Amygdalin. Prunasin + D-Glucose <=> Amygdalin + H2O (R02985, EC 3.2.1.21). Catalysed by beta-glucosidase: W909_07850.
- Quercetin <=> Isoquercitrin. Isoquercitrin + H2O <=> Quercetin + beta-D-Glucose (R13065, EC 3.2.1.21). Catalysed by beta-glucosidase: W909_07850.
- Itaconate <=> Itaconyl-CoA. ATP + Itaconate + CoA <=> ADP + Orthophosphate + Itaconyl-CoA (R02404, EC 6.2.1.5). Catalysed by succinyl-CoA synthetase alpha subunit: W909_06040; succinyl-CoA synthetase beta subunit: sucC.
- Glycerone phosphate <=> Methylglyoxal. Glycerone phosphate <=> Methylglyoxal + Orthophosphate (R01016, EC 4.2.3.3). Catalysed by methylglyoxal synthase: mgsA (W909_14365).
- 2-Deoxy-5-keto-D-gluconic acid 6-phosphate <=> 2-Deoxy-5-keto-D-gluconic acid. 2-Deoxy-5-keto-D-gluconic acid + ATP <=> 2-Deoxy-5-keto-D-gluconic acid 6-phosphate + ADP (R05661, EC 2.7.1.92). Catalysed by 5-dehydro-2-deoxygluconokinase: W909_03755.
- D-Ribulose 5-phosphate <=> D-Ribulose. ATP + D-Ribulose <=> ADP + D-Ribulose 5-phosphate (R01526, EC 2.7.1.16, 2.7.1.47). Catalysed by L-ribulokinase: W909_09620; D-ribulokinase: W909_19785.
- GTP <=> GMP. GTP + H2O <=> GMP + Diphosphate (R00426, EC 3.6.1.9). Catalysed by nucleoside triphosphate diphosphatase: mazG.
- GTP <=> Guanosine 3'-diphosphate 5'-triphosphate. ATP + GTP <=> AMP + Guanosine 3'-diphosphate 5'-triphosphate (R00429, EC 2.7.6.5). Catalysed by GTP pyrophosphokinase: relA (W909_15980); GTP diphosphokinase / guanosine-3',5'-bis(diphosphate) 3'-diphosphatase: W909_19955.
- Guanosine 3'-diphosphate 5'-triphosphate <=> Guanosine 3',5'-bis(diphosphate). Guanosine 3'-diphosphate 5'-triphosphate + H2O <=> Guanosine 3',5'-bis(diphosphate) + Orthophosphate (R03409, EC 3.6.1.11, 3.6.1.40). Catalysed by exopolyphosphatase / guanosine-5'-triphosphate,3'-diphosphate pyrophosphatase: W909_14295, W909_19020.
